A KEGG organism pathway
Organism: Actinoallomurus sp. NBC_01490 (Prokaryotes > Bacteria > Actinomycetota > Actinoallomurus) (part 1 of 3)
Projected from a reference pathway through KEGG orthologs, so not all of it need apply to this organism.

Reaction sequence 1:
1) beta-D-Glucose 6-phosphate <=> D-Glucono-1,5-lactone 6-phosphate. beta-D-Glucose 6-phosphate + NADP+ <=> D-Glucono-1,5-lactone 6-phosphate + NADPH + H+ (R02736, EC 1.1.1.363, 1.1.1.49). Catalysed by glucose-6-phosphate 1-dehydrogenase: OG417_11630, zwf (OG417_24480), zwf (OG417_27415). Alternatively: beta-D-Glucose 6-phosphate + NAD+ <=> D-Glucono-1,5-lactone 6-phosphate + NADH + H+ (R10907, EC 1.1.1.363). Catalysed by glucose-6-phosphate 1-dehydrogenase: OG417_11630, zwf.
2) D-Glucono-1,5-lactone 6-phosphate <=> 6-Phospho-D-gluconate. D-Glucono-1,5-lactone 6-phosphate + H2O <=> 6-Phospho-D-gluconate (R02035, EC 3.1.1.31). Catalysed by 6-phosphogluconolactonase: pgl (OG417_27405).
3) 6-Phospho-D-gluconate <=> D-Ribulose 5-phosphate. 6-Phospho-D-gluconate + NADP+ <=> D-Ribulose 5-phosphate + CO2 + NADPH + H+ (R01528, EC 1.1.1.44). Catalysed by 6-phosphogluconate dehydrogenase: gnd (OG417_01950), gnd (OG417_24470), gndA (OG417_38780). Alternatively: 6-Phospho-D-gluconate + NAD+ <=> D-Ribulose 5-phosphate + CO2 + NADH + H+ (R10221, EC 1.1.1.343). Catalysed by 6-phosphogluconate dehydrogenase: gnd, gndA.
4) D-Ribulose 5-phosphate <=> D-Xylulose 5-phosphate (R01529, EC 5.1.3.1). Catalysed by ribulose-phosphate 3-epimerase: rpe (OG417_19920).
5) From the product of step 3: D-Ribulose 5-phosphate <=> D-Ribose 5-phosphate. D-Ribose 5-phosphate <=> D-Ribulose 5-phosphate (R01056, EC 5.3.1.6). Catalysed by ribose 5-phosphate isomerase A: rpiA (OG417_24475); ribose 5-phosphate isomerase B: OG417_10080, OG417_14525, OG417_26235.
6) D-Ribose 5-phosphate + D-Xylulose 5-phosphate <=> Sedoheptulose 7-phosphate + D-Glyceraldehyde 3-phosphate. Sedoheptulose 7-phosphate + D-Glyceraldehyde 3-phosphate <=> D-Ribose 5-phosphate + D-Xylulose 5-phosphate (R01641, EC 2.2.1.1). Catalysed by transketolase: tkt (OG417_24460), tkt (OG417_27430), OG417_32305, OG417_32310, OG417_39935.
7) Sedoheptulose 7-phosphate + D-Glyceraldehyde 3-phosphate <=> D-Erythrose 4-phosphate + D-Fructose 6-phosphate (R08575, EC 2.2.1.2). Catalysed by transaldolase: tal (OG417_27425).
8) D-Erythrose 4-phosphate + D-Xylulose 5-phosphate <=> D-Fructose 6-phosphate + D-Glyceraldehyde 3-phosphate. D-Fructose 6-phosphate + D-Glyceraldehyde 3-phosphate <=> D-Erythrose 4-phosphate + D-Xylulose 5-phosphate (R01067, EC 2.2.1.1). Catalysed by transketolase: tkt, OG417_32305, OG417_32310, OG417_39935.
9) D-Fructose 6-phosphate <=> alpha-D-Glucose 6-phosphate. alpha-D-Glucose 6-phosphate <=> D-Fructose 6-phosphate (R13199, EC 5.3.1.9). Catalysed by glucose-6-phosphate isomerase: OG417_27420, pgi (OG417_41065); glucose-6-phosphate isomerase, archaeal: OG417_52810.
10) alpha-D-Glucose 6-phosphate <=> beta-D-Glucose 6-phosphate (R02739, EC 5.3.1.9). Catalysed by glucose-6-phosphate isomerase: OG417_27420, pgi; glucose-6-phosphate isomerase, archaeal: OG417_52810.

Reaction sequence 2 (genes listed for only part of it):
1) trans-Cinnamate <=> cis-3-(3-Carboxyethenyl)-3,5-cyclohexadiene-1,2-diol. trans-Cinnamate + Oxygen + NADH + H+ <=> cis-3-(3-Carboxyethenyl)-3,5-cyclohexadiene-1,2-diol + NAD+ (R06783, EC 1.14.12.19). Catalysed by 3-phenylpropionate/trans-cinnamate dioxygenase ferredoxin reductase component: OG417_18705, OG417_19725, OG417_26310; 3-phenylpropionate/trans-cinnamate dioxygenase ferredoxin component: OG417_23315, OG417_27540.
2) cis-3-(3-Carboxyethenyl)-3,5-cyclohexadiene-1,2-diol <=> trans-2,3-Dihydroxycinnamate. Reaction R06785. No gene is listed for this step.
3) From the substrate of step 1: trans-Cinnamate => trans-3-Hydroxycinnamate. Reaction R06781. No gene is listed for this step.
4) trans-3-Hydroxycinnamate <=> trans-2,3-Dihydroxycinnamate. trans-3-Hydroxycinnamate + Oxygen + NADH + H+ <=> trans-2,3-Dihydroxycinnamate + H2O + NAD+ (R06787, EC 1.14.13.127). Catalysed by 3-(3-hydroxy-phenyl)propionate hydroxylase: OG417_12770, OG417_12780.
5) trans-2,3-Dihydroxycinnamate <=> 2-Hydroxy-6-ketononatrienedioate. trans-2,3-Dihydroxycinnamate + Oxygen <=> 2-Hydroxy-6-ketononatrienedioate (R06788, EC 1.13.11.16). Catalysed by 2,3-dihydroxyphenylpropionate 1,2-dioxygenase: OG417_12805.
6) 2-Hydroxy-6-ketononatrienedioate <=> 2-Hydroxy-2,4-pentadienoate. 2-Hydroxy-6-ketononatrienedioate + H2O <=> 2-Hydroxy-2,4-pentadienoate + Fumarate (R06789, EC 3.7.1.14). Catalysed by 2-hydroxy-6-oxonona-2,4-dienedioate hydrolase: OG417_12800.
7) 2-Hydroxy-2,4-pentadienoate <=> 4-Hydroxy-2-oxopentanoate. 2-Hydroxy-2,4-pentadienoate + H2O <=> 4-Hydroxy-2-oxopentanoate (R02601, EC 4.2.1.80). Catalysed by 2-keto-4-pentenoate hydratase: OG417_12795, OG417_15815, OG417_34535, OG417_40385, OG417_51220.
8) 4-Hydroxy-2-oxopentanoate <=> Acetaldehyde. Acetaldehyde + Pyruvate <=> 4-Hydroxy-2-oxopentanoate (R00750, EC 4.1.3.39). Catalysed by 4-hydroxy 2-oxovalerate aldolase: dmpG (OG417_34530), dmpG (OG417_40170), dmpG (OG417_51230).
9) Acetaldehyde <=> Acetyl-CoA. Acetaldehyde + CoA + NAD+ <=> Acetyl-CoA + NADH + H+ (R00228, EC 1.2.1.10). Catalysed by acetaldehyde dehydrogenase: OG417_34525, OG417_40165, OG417_51225.

Reaction sequence 3:
1) L-Aspartate <=> 4-Phospho-L-aspartate. ATP + L-Aspartate <=> ADP + 4-Phospho-L-aspartate (R00480, EC 2.7.2.4). Catalysed by aspartate kinase: OG417_01240.
2) 4-Phospho-L-aspartate <=> L-Aspartate 4-semialdehyde. L-Aspartate 4-semialdehyde + Orthophosphate + NADP+ <=> 4-Phospho-L-aspartate + NADPH + H+ (R02291, EC 1.2.1.11). Catalysed by aspartate-semialdehyde dehydrogenase: OG417_01235, OG417_47925.
3) L-Aspartate 4-semialdehyde <=> L-2,4-Diaminobutanoate. L-Glutamate + L-Aspartate 4-semialdehyde <=> 2-Oxoglutarate + L-2,4-Diaminobutanoate (R06977, EC 2.6.1.76). Catalysed by diaminobutyrate-2-oxoglutarate transaminase: ectB (OG417_37395).
4) L-2,4-Diaminobutanoate <=> N(gamma)-Acetyldiaminobutyrate. L-2,4-Diaminobutanoate + Acetyl-CoA <=> N(gamma)-Acetyldiaminobutyrate + CoA (R06978, EC 2.3.1.178). Catalysed by L-2,4-diaminobutyric acid acetyltransferase: ectA (OG417_37400).
5) N(gamma)-Acetyldiaminobutyrate <=> Ectoine. N(gamma)-Acetyldiaminobutyrate <=> H2O + Ectoine (R06979, EC 4.2.1.108). Catalysed by L-ectoine synthase: OG417_37390.

Reaction sequence 4:
1) Phosphoenolpyruvate + CO2 <=> Oxaloacetate. Orthophosphate + Oxaloacetate <=> H2O + Phosphoenolpyruvate + CO2 (R00345, EC 4.1.1.31). Catalysed by phosphoenolpyruvate carboxylase: OG417_06620.
2) Oxaloacetate <=> (S)-Malate. (S)-Malate + NAD+ <=> Oxaloacetate + NADH + H+ (R00342, EC 1.1.1.37). Catalysed by malate dehydrogenase: OG417_06275.

Reaction sequence 5 (genes listed for only part of it):
1) Acetyl-CoA <=> Pyruvate. 2 Reduced ferredoxin + Acetyl-CoA + CO2 + 2 H+ <=> 2 Oxidized ferredoxin + Pyruvate + CoA (R01196, EC 1.2.7.11). Catalysed by 2-oxoglutarate/2-oxoacid ferredoxin oxidoreductase subunit alpha: OG417_04800; 2-oxoglutarate/2-oxoacid ferredoxin oxidoreductase subunit beta: OG417_04795.
2) Pyruvate <=> Phosphoenolpyruvate. ATP + Pyruvate + H2O <=> AMP + Phosphoenolpyruvate + Orthophosphate (R00199, EC 2.7.9.2). Catalysed by pyruvate, water dikinase: ppsA (OG417_25440). Alternatively: ATP + Pyruvate + Orthophosphate <=> AMP + Phosphoenolpyruvate + Diphosphate (R00206, EC 2.7.9.1). Catalysed by pyruvate, orthophosphate dikinase: ppdK (OG417_18615).
3) Phosphoenolpyruvate <=> Oxaloacetate. Reaction R00345 (OG417_06620), as in step 1 of reaction sequence 4.
Alternative to steps 2-3: Pyruvate <=> Oxaloacetate. ATP + Pyruvate + HCO3- <=> ADP + Orthophosphate + Oxaloacetate (R00344, EC 6.4.1.1). Catalysed by pyruvate carboxylase: OG417_31480.
4) Oxaloacetate <=> (S)-Malate. Reaction R00342 (OG417_06275), as in step 2 of reaction sequence 4.
5) (S)-Malate <=> Fumarate. (S)-Malate <=> Fumarate + H2O (R01082, EC 4.2.1.2). Catalysed by fumarate hydratase, class I: OG417_43445; fumarate hydratase, class II: OG417_43460.
6) Fumarate <=> Succinate. Quinone + Succinate <=> Hydroquinone + Fumarate (R02164, EC 1.3.5.1). Catalysed by succinate dehydrogenase flavoprotein subunit: OG417_30950, OG417_43195, OG417_43220; succinate dehydrogenase iron-sulfur subunit: OG417_30955, OG417_43190, OG417_43225; succinate dehydrogenase cytochrome b subunit: sdhC (OG417_30945), OG417_43200.
7) Succinate <=> Succinyl-CoA. ATP + Succinate + CoA <=> ADP + Orthophosphate + Succinyl-CoA (R00405, EC 6.2.1.5). Catalysed by succinyl-CoA synthetase alpha subunit: sucD (OG417_06195), sucD (OG417_27645); succinyl-CoA synthetase beta subunit: sucC (OG417_06190), sucC (OG417_27640).
8) Succinyl-CoA <=> 2-Oxoglutarate. 2 Reduced ferredoxin + Succinyl-CoA + CO2 + 2 H+ <=> 2 Oxidized ferredoxin + 2-Oxoglutarate + CoA (R01197, EC 1.2.7.11, 1.2.7.3). Catalysed by 2-oxoglutarate/2-oxoacid ferredoxin oxidoreductase subunit alpha: OG417_04800; 2-oxoglutarate/2-oxoacid ferredoxin oxidoreductase subunit beta: OG417_04795.
9) 2-Oxoglutarate <=> Isocitrate. Isocitrate + NADP+ <=> 2-Oxoglutarate + CO2 + NADPH + H+ (R00267, EC 1.1.1.42). Catalysed by isocitrate dehydrogenase: OG417_06255.
10) Isocitrate <=> cis-Aconitate. Isocitrate <=> cis-Aconitate + H2O (R01900, EC 4.2.1.3). Catalysed by aconitate hydratase A / 2-methylisocitrate dehydratase: OG417_38720.
11) cis-Aconitate <=> Citrate. Citrate <=> cis-Aconitate + H2O (R01325, EC 4.2.1.3). Catalysed by aconitate hydratase A / 2-methylisocitrate dehydratase: OG417_38720.
12) Citrate <=> (3S)-Citryl-CoA. Reaction R01322. No gene is listed for this step.
13) (3S)-Citryl-CoA <=> Oxaloacetate + Acetyl-CoA. Reaction R00354. No gene is listed for this step.

Reaction sequence 6 (genes listed for only part of it):
1) CO2 + D-Ribulose 1,5-bisphosphate <=> 3-Phospho-D-glycerate. Reaction R00024. No gene is listed for this step.
2) 3-Phospho-D-glycerate <=> 3-Phospho-D-glyceroyl phosphate. ATP + 3-Phospho-D-glycerate <=> ADP + 3-Phospho-D-glyceroyl phosphate (R01512, EC 2.7.2.3). Catalysed by phosphoglycerate kinase: OG417_27335.
3) 3-Phospho-D-glyceroyl phosphate <=> D-Glyceraldehyde 3-phosphate. D-Glyceraldehyde 3-phosphate + Orthophosphate + NAD+ <=> 3-Phospho-D-glyceroyl phosphate + NADH + H+ (R01061, EC 1.2.1.12). Catalysed by glyceraldehyde 3-phosphate dehydrogenase (phosphorylating): gap (OG417_27330), gap (OG417_36790).
4) D-Glyceraldehyde 3-phosphate <=> Glycerone phosphate (R01015, EC 5.3.1.1). Catalysed by triosephosphate isomerase (TIM): tpiA (OG417_27340).
5) D-Glyceraldehyde 3-phosphate + Glycerone phosphate <=> D-Fructose 1,6-bisphosphate. D-Fructose 1,6-bisphosphate <=> Glycerone phosphate + D-Glyceraldehyde 3-phosphate (R01068, EC 4.1.2.13). Catalysed by fructose 1,6-bisphosphate aldolase/phosphatase: fbp (OG417_25415); fructose-bisphosphate aldolase, class II: fbaA (OG417_03710), OG417_35155, OG417_38490; fructose-bisphosphate aldolase, class I: OG417_31790.
6) D-Fructose 1,6-bisphosphate <=> D-Fructose 6-phosphate. D-Fructose 1,6-bisphosphate + H2O <=> D-Fructose 6-phosphate + Orthophosphate (R00762, EC 3.1.3.11). Catalysed by fructose 1,6-bisphosphate aldolase/phosphatase: fbp; fructose-1,6-bisphosphatase II: glpX (OG417_43365).
7) D-Fructose 6-phosphate + D-Glyceraldehyde 3-phosphate <=> D-Erythrose 4-phosphate + D-Xylulose 5-phosphate. Reaction R01067 (tkt, OG417_32305, OG417_32310, OG417_39935), as in step 8 of reaction sequence 1.
8) D-Erythrose 4-phosphate + Glycerone phosphate <=> Sedoheptulose 1,7-bisphosphate. Sedoheptulose 1,7-bisphosphate <=> Glycerone phosphate + D-Erythrose 4-phosphate (R01829, EC 4.1.2.13). Catalysed by fructose-bisphosphate aldolase, class II: fbaA, OG417_35155, OG417_38490; fructose-bisphosphate aldolase, class I: OG417_31790.
9) From the product of step 7: D-Erythrose 4-phosphate + D-Fructose 6-phosphate <=> Sedoheptulose 7-phosphate + D-Glyceraldehyde 3-phosphate. Reaction R08575 (tal), as in step 7 of reaction sequence 1.
10) From the product of step 8: Sedoheptulose 1,7-bisphosphate <=> Sedoheptulose 7-phosphate. Reaction R01845. No gene is listed for this step.
11) Sedoheptulose 7-phosphate + D-Glyceraldehyde 3-phosphate <=> D-Ribose 5-phosphate + D-Xylulose 5-phosphate. Reaction R01641 (tkt, OG417_32305, OG417_32310, OG417_39935), as in step 6 of reaction sequence 1.
12) D-Ribose 5-phosphate <=> D-Ribulose 5-phosphate. Reaction R01056 (rpiA, OG417_10080, OG417_14525, OG417_26235), as in step 5 of reaction sequence 1.
13) From the product of step 11: D-Xylulose 5-phosphate <=> D-Ribulose 5-phosphate. Reaction R01529 (rpe), as in step 4 of reaction sequence 1.
14) D-Ribulose 5-phosphate <=> D-Ribulose 1,5-bisphosphate. Reaction R01523. No gene is listed for this step.

Reaction sequence 7:
1) Phenylacetic acid <=> Phenylacetyl-CoA. ATP + Phenylacetic acid + CoA <=> AMP + Diphosphate + Phenylacetyl-CoA (R02539, EC 6.2.1.30). Catalysed by phenylacetate-CoA ligase: OG417_41765.
2) Phenylacetyl-CoA <=> 2-(1,2-Epoxy-1,2-dihydrophenyl)acetyl-CoA. Phenylacetyl-CoA + Oxygen + NADPH + H+ <=> 2-(1,2-Epoxy-1,2-dihydrophenyl)acetyl-CoA + H2O + NADP+ (R09838, EC 1.14.13.149). Catalysed by ring-1,2-phenylacetyl-CoA epoxidase subunit PaaA: paaA (OG417_32370); ring-1,2-phenylacetyl-CoA epoxidase subunit PaaB: paaB (OG417_32365); ring-1,2-phenylacetyl-CoA epoxidase subunit PaaC: paaC (OG417_32360); ring-1,2-phenylacetyl-CoA epoxidase subunit PaaD: paaJ (OG417_32355); ring-1,2-phenylacetyl-CoA epoxidase subunit PaaE: paaK (OG417_32350).
3) 2-(1,2-Epoxy-1,2-dihydrophenyl)acetyl-CoA <=> 2-Oxepin-2(3H)-ylideneacetyl-CoA (R09837, EC 5.3.3.18). Catalysed by 2-(1,2-epoxy-1,2-dihydrophenyl)acetyl-CoA isomerase: OG417_42590, OG417_51995.
4) 2-Oxepin-2(3H)-ylideneacetyl-CoA <=> 3-Oxo-5,6-dehydrosuberyl-CoA semialdehyde. 2-Oxepin-2(3H)-ylideneacetyl-CoA + H2O <=> 3-Oxo-5,6-dehydrosuberyl-CoA semialdehyde (R09836, EC 3.3.2.12). Catalysed by oxepin-CoA hydrolase / 3-oxo-5,6-dehydrosuberyl-CoA semialdehyde dehydrogenase: paaZ (OG417_36060).
5) 3-Oxo-5,6-dehydrosuberyl-CoA semialdehyde <=> 3-Oxo-5,6-dehydrosuberyl-CoA. 3-Oxo-5,6-dehydrosuberyl-CoA semialdehyde + NADP+ + H2O <=> 3-Oxo-5,6-dehydrosuberyl-CoA + NADPH + H+ (R09820, EC 1.2.1.91). Catalysed by oxepin-CoA hydrolase / 3-oxo-5,6-dehydrosuberyl-CoA semialdehyde dehydrogenase: paaZ.
6) 3-Oxo-5,6-dehydrosuberyl-CoA <=> 5-Carboxy-2-pentenoyl-CoA. 3-Oxo-5,6-dehydrosuberyl-CoA + CoA <=> 5-Carboxy-2-pentenoyl-CoA + Acetyl-CoA (R09839, EC 2.3.1.223). Catalysed by 2-(1,2-epoxy-1,2-dihydrophenyl)acetyl-CoA isomerase: OG417_42590, OG417_51995.
7) 5-Carboxy-2-pentenoyl-CoA <=> (3S)-3-Hydroxyadipyl-CoA. 5-Carboxy-2-pentenoyl-CoA + H2O <=> (3S)-3-Hydroxyadipyl-CoA (R06942, EC 4.2.1.17). Catalysed by enoyl-CoA hydratase: OG417_16040, OG417_42120.
8) (3S)-3-Hydroxyadipyl-CoA <=> 3-Oxoadipyl-CoA. (3S)-3-Hydroxyadipyl-CoA + NAD+ <=> 3-Oxoadipyl-CoA + NADH + H+ (R06941, EC 1.1.1.157). Catalysed by 3-hydroxybutyryl-CoA dehydrogenase: OG417_09860, OG417_12705, OG417_12710.
9) 3-Oxoadipyl-CoA <=> Succinyl-CoA. Succinyl-CoA + Acetyl-CoA <=> CoA + 3-Oxoadipyl-CoA (R00829, EC 2.3.1.16). Catalysed by acetyl-CoA acyltransferase: OG417_15065, OG417_40415, OG417_46040, OG417_38665.

Reaction sequence 8:
1) 5-Amino-6-(1-D-ribitylamino)uracil <=> 5-Amino-5-(4-hydroxybenzyl)-6-(D-ribitylimino)-5,6-dihydrouracil. 5-Amino-6-(1-D-ribitylamino)uracil + L-Tyrosine + S-Adenosyl-L-methionine <=> 5-Amino-5-(4-hydroxybenzyl)-6-(D-ribitylimino)-5,6-dihydrouracil + Iminoglycine + L-Methionine + 5'-Deoxyadenosine (R12161, EC 2.5.1.147). Catalysed by FO synthase: OG417_07100.
2) 5-Amino-5-(4-hydroxybenzyl)-6-(D-ribitylimino)-5,6-dihydrouracil <=> 7,8-Didemethyl-8-hydroxy-5-deazariboflavin. 5-Amino-5-(4-hydroxybenzyl)-6-(D-ribitylimino)-5,6-dihydrouracil + S-Adenosyl-L-methionine <=> 7,8-Didemethyl-8-hydroxy-5-deazariboflavin + Ammonia + L-Methionine + 5'-Deoxyadenosine (R12162, EC 4.3.1.32). Catalysed by FO synthase: OG417_07100.
3) New starting compound: (2S)-2-Phospholactate <=> (2S)-Lactyl-2-diphospho-5'-guanosine. (2S)-2-Phospholactate + GTP <=> (2S)-Lactyl-2-diphospho-5'-guanosine + Diphosphate (R09397, EC 2.7.7.68). Catalysed by 2-phospho-L-lactate/phosphoenolpyruvate guanylyltransferase: cofC (OG417_16635).
4) (2S)-Lactyl-2-diphospho-5'-guanosine + 7,8-Didemethyl-8-hydroxy-5-deazariboflavin <=> Coenzyme F420-0. 7,8-Didemethyl-8-hydroxy-5-deazariboflavin + (2S)-Lactyl-2-diphospho-5'-guanosine <=> Coenzyme F420-0 + GMP (R09398, EC 2.7.8.28). Catalysed by LPPG:FO 2-phospho-L-lactate transferase: cofD (OG417_07120).
5) Coenzyme F420-0 <=> Coenzyme F420-1. Coenzyme F420-0 + GTP + L-Glutamate <=> Coenzyme F420-1 + GDP + Orthophosphate (R09399, EC 6.3.2.31). Catalysed by dehydro coenzyme F420 reductase / coenzyme F420-0:L-glutamate ligase / coenzyme F420-1:gamma-L-glutamate ligase: OG417_07115.
6) Coenzyme F420-1 <=> Coenzyme F420. Coenzyme F420-1 + GTP + L-Glutamate <=> Coenzyme F420 + GDP + Orthophosphate (R09400, EC 6.3.2.34). Catalysed by dehydro coenzyme F420 reductase / coenzyme F420-0:L-glutamate ligase / coenzyme F420-1:gamma-L-glutamate ligase: OG417_07115.

Reaction sequence 9 (genes listed for only part of it):
1) Sulfate <=> Adenylyl sulfate. ATP + Sulfate <=> Diphosphate + Adenylyl sulfate (R00529, EC 2.7.7.4). Catalysed by sulfate adenylyltransferase subunit 1: OG417_40300, OG417_43985; sulfate adenylyltransferase subunit 2: cysD (OG417_40305), cysD (OG417_43990); sulfate adenylyltransferase: cysC (OG417_43870).
2) Adenylyl sulfate <=> 3'-Phosphoadenylyl sulfate. Reaction R00509. No gene is listed for this step.
3) 3'-Phosphoadenylyl sulfate <=> Sulfite. Thioredoxin + 3'-Phosphoadenylyl sulfate <=> Thioredoxin disulfide + Sulfite + Adenosine 3',5'-bisphosphate (R02021, EC 1.8.4.8). Catalysed by phosphoadenosine phosphosulfate reductase: OG417_37920.
4) Sulfite <=> Hydrogen sulfide. Hydrogen sulfide + 3 NADP+ + 3 H2O <=> Sulfite + 3 NADPH + 3 H+ (R00858, EC 1.8.1.2). Catalysed by sulfite reductase (NADPH) flavoprotein alpha-component: OG417_29130. Alternatively: Hydrogen sulfide + 6 Oxidized ferredoxin + 3 H2O <=> Sulfite + 6 Reduced ferredoxin + 6 H+ (R00859, EC 1.8.7.1). Catalysed by sulfite reductase (ferredoxin): OG417_37910.

Reaction sequence 10 (genes listed for only part of it):
1) D-Gluconic acid <=> 2-Dehydro-3-deoxy-D-gluconate. Reaction R01538. No gene is listed for this step.
2) 2-Dehydro-3-deoxy-D-gluconate <=> 2-Dehydro-3-deoxy-6-phospho-D-gluconate. ATP + 2-Dehydro-3-deoxy-D-gluconate <=> ADP + 2-Dehydro-3-deoxy-6-phospho-D-gluconate (R01541, EC 2.7.1.45). Catalysed by 2-dehydro-3-deoxygluconokinase: OG417_00975, OG417_01630, OG417_10590.
3) 2-Dehydro-3-deoxy-6-phospho-D-gluconate <=> D-Glyceraldehyde 3-phosphate + Pyruvate (R05605, EC 4.1.2.14). Catalysed by 2-dehydro-3-deoxyphosphogluconate aldolase / (4S)-4-hydroxy-2-oxoglutarate aldolase: OG417_00980, OG417_10585, OG417_52840.
4) D-Glyceraldehyde 3-phosphate <=> 3-Phospho-D-glyceroyl phosphate. Reaction R01061 (gap), as in step 3 of reaction sequence 6.
5) 3-Phospho-D-glyceroyl phosphate <=> 3-Phospho-D-glycerate. Reaction R01512 (OG417_27335), as in step 2 of reaction sequence 6.

Reaction sequence 11 (genes listed for only part of it):
1) Catechol <=> cis,cis-Muconate. Reaction R00817. No gene is listed for this step.
2) cis,cis-Muconate <=> (S)-5-Oxo-2,5-dihydrofuran-2-acetate. Reaction R06989. No gene is listed for this step.
3) (S)-5-Oxo-2,5-dihydrofuran-2-acetate <=> 2-Oxo-2,3-dihydrofuran-5-acetate (R06990, EC 5.3.3.4). Catalysed by muconolactone D-isomerase: OG417_39705.
4) 2-Oxo-2,3-dihydrofuran-5-acetate <=> 3-Oxoadipate. 2-Oxo-2,3-dihydrofuran-5-acetate + H2O <=> 3-Oxoadipate (R02991, EC 3.1.1.24). Catalysed by 3-oxoadipate enol-lactonase: OG417_04275, OG417_37255; 3-oxoadipate enol-lactonase / 4-carboxymuconolactone decarboxylase: pcaD (OG417_36150).

Further reactions:
Acetyl-CoA <=> Malonyl-CoA. ATP + Acetyl-CoA + HCO3- <=> ADP + Orthophosphate + Malonyl-CoA (R00742, EC 6.4.1.2). Catalysed by acetyl-CoA carboxylase, biotin carboxylase subunit: OG417_14710; acetyl-CoA carboxylase biotin carboxyl carrier protein: OG417_14715; acetyl-CoA/propionyl-CoA/long-chain acyl-CoA carboxylase, biotin carboxylase, biotin carboxyl carrier protein: OG417_06490, OG417_13060; acetyl-CoA/propionyl-CoA carboxylase carboxyl transferase subunit: OG417_40740, OG417_42985.
3-Hydroxypropionyl-CoA <=> Propenoyl-CoA. 3-Hydroxypropionyl-CoA <=> Propenoyl-CoA + H2O (R03045, EC 4.2.1.116, 4.2.1.17). Catalysed by enoyl-CoA hydratase: OG417_16040, OG417_42120; 3-hydroxypropionyl-coenzyme A dehydratase: OG417_26385.
Propanoyl-CoA <=> (S)-Methylmalonyl-CoA. ATP + Propanoyl-CoA + HCO3- <=> ADP + Orthophosphate + (S)-Methylmalonyl-CoA (R01859, EC 6.4.1.3). Catalysed by acetyl-CoA/propionyl-CoA/long-chain acyl-CoA carboxylase, biotin carboxylase, biotin carboxyl carrier protein: OG417_06490, OG417_13060; acetyl-CoA/propionyl-CoA carboxylase carboxyl transferase subunit: OG417_40740, OG417_42985; propionyl-CoA/long-chain acyl-CoA carboxylase carboxyl transferase subunit: OG417_06615; acyl-CoA carboxylase epsilon subunit: OG417_06610.
(S)-Methylmalonyl-CoA <=> (R)-Methylmalonyl-CoA. (R)-Methylmalonyl-CoA <=> (S)-Methylmalonyl-CoA (R02765, EC 5.1.99.1). Catalysed by methylmalonyl-CoA/ethylmalonyl-CoA epimerase: mce (OG417_09910), OG417_32020.
(R)-Methylmalonyl-CoA <=> Succinyl-CoA (R00833, EC 5.4.99.2). Catalysed by methylmalonyl-CoA mutase, N-terminal domain: OG417_06345, OG417_13055.
2-Methylfumaryl-CoA <=> 3-Methylfumaryl-CoA (R09283, EC 5.4.1.3). Catalysed by 2-methylfumaryl-CoA isomerase: OG417_31730.
Crotonoyl-CoA <=> (S)-3-Hydroxybutanoyl-CoA. (S)-3-Hydroxybutanoyl-CoA <=> Crotonoyl-CoA + H2O (R03026, EC 4.2.1.17). Catalysed by enoyl-CoA hydratase: OG417_16040, OG417_42120.
Acetoacetyl-CoA <=> Acetyl-CoA. 2 Acetyl-CoA <=> CoA + Acetoacetyl-CoA (R00238, EC 2.3.1.16, 2.3.1.9). Catalysed by acetyl-CoA C-acetyltransferase: OG417_08600, OG417_09915, OG417_10535, OG417_15065, OG417_40415, OG417_43765, OG417_46040, OG417_47405; acetyl-CoA acyltransferase: OG417_15065, OG417_40415, OG417_46040, OG417_38665.
2-Hydroxymuconate <=> gamma-Oxalocrotonate (R03966, EC 5.3.2.6). Catalysed by 4-oxalocrotonate tautomerase: OG417_15590.
2-Hydroxy-5-methyl-cis,cis-muconate <=> 2-Oxo-5-methyl-cis-muconate (R05389, EC 5.3.2.6). Catalysed by 4-oxalocrotonate tautomerase: OG417_15590.
(2S)-Ethylmalonyl-CoA <=> (2R)-Ethylmalonyl-CoA (R09979, EC 5.1.99.1). Catalysed by methylmalonyl-CoA/ethylmalonyl-CoA epimerase: mce, OG417_32020.
Oxaloacetate + Acetyl-CoA <=> Citrate. Citrate + CoA <=> Acetyl-CoA + H2O + Oxaloacetate (R00351, EC 2.3.3.1). Catalysed by citrate synthase: OG417_37585, OG417_46100, OG417_53755.
Isocitrate <=> Oxalosuccinate. Isocitrate + NADP+ <=> Oxalosuccinate + NADPH + H+ (R01899, EC 1.1.1.42). Catalysed by isocitrate dehydrogenase: OG417_06255.
Oxalosuccinate <=> 2-Oxoglutarate. Oxalosuccinate <=> 2-Oxoglutarate + CO2 (R00268, EC 1.1.1.42). Catalysed by isocitrate dehydrogenase: OG417_06255.
2-Oxoglutarate <=> L-Glutamate. L-Glutamate + NADP+ + H2O <=> 2-Oxoglutarate + Ammonia + NADPH + H+ (R00248, EC 1.4.1.13, 1.4.1.3, 1.4.1.4). Catalysed by glutamate dehydrogenase (NAD(P)+): OG417_51000; glutamate dehydrogenase (NADP+): gdhA (OG417_02520); glutamate synthase (NADPH) large chain: gltB (OG417_20900); glutamate synthase (NADPH) small chain: OG417_20905.
5-Aminopentanoate <=> 5-Oxopentanoate. 5-Aminopentanoate + 2-Oxoglutarate <=> 5-Oxopentanoate + L-Glutamate (R02274, EC 2.6.1.48). Catalysed by 4-aminobutyrate aminotransferase / (S)-3-amino-2-methylpropionate transaminase / 5-aminovalerate transaminase: gabT (OG417_31420).
5-Oxopentanoate <=> Glutarate. 5-Oxopentanoate + NAD+ + H2O <=> Glutarate + NADH + H+ (R02401, EC 1.2.1.20). Catalysed by succinate-semialdehyde dehydrogenase / glutarate-semialdehyde dehydrogenase: OG417_05890, OG417_24775, OG417_35950, OG417_48675.
Glutaryl-CoA <=> Crotonoyl-CoA. Glutaryl-CoA + Electron-transferring flavoprotein <=> Crotonoyl-CoA + Reduced electron-transferring flavoprotein + CO2 (R02488, EC 1.3.8.6). Catalysed by glutaryl-CoA dehydrogenase: OG417_15830, OG417_33545, OG417_48185.
L-Lysine <=> D-Lysine (R00460, EC 5.1.1.10). Catalysed by amino-acid racemase: OG417_12930, OG417_34515, OG417_37310.
Glycine <=> L-Serine. 5,10-Methylenetetrahydrofolate + Glycine + H2O <=> Tetrahydrofolate + L-Serine (R00945, EC 2.1.2.1). Catalysed by glycine hydroxymethyltransferase: OG417_10470, OG417_27360.
Hydroxypyruvate <=> D-Glycerate. D-Glycerate + NAD+ <=> Hydroxypyruvate + NADH + H+ (R01388, EC 1.1.1.26). Catalysed by glyoxylate reductase: OG417_16485.
D-Glycerate <=> 2-Phospho-D-glycerate. D-Glycerate + ATP <=> 2-Phospho-D-glycerate + ADP (R08572, EC 2.7.1.165). Catalysed by glycerate 2-kinase: OG417_12825, OG417_16495, OG417_23110.
2-Phospho-D-glycerate <=> Phosphoenolpyruvate. 2-Phospho-D-glycerate <=> Phosphoenolpyruvate + H2O (R00658, EC 4.2.1.11). Catalysed by enolase 1/2/3: eno (OG417_24160), eno (OG417_43815).
5,10-Methylenetetrahydromethanopterin <=> 5-Methyl-5,6,7,8-tetrahydromethanopterin. 5,10-Methylenetetrahydromethanopterin + Reduced coenzyme F420 <=> 5-Methyl-5,6,7,8-tetrahydromethanopterin + Coenzyme F420 (R04464, EC 1.5.98.2). Catalysed by 5,10-methylenetetrahydromethanopterin reductase: OG417_09765, OG417_33540, OG417_52320.
Nicotine <=> (S)-6-Hydroxynicotine. Nicotine + Acceptor + H2O <=> (S)-6-Hydroxynicotine + Reduced acceptor (R02860, EC 1.5.99.4). Catalysed by nicotine dehydrogenase subunit B: OG417_33505.
(R)-Nicotine <=> (R)-6-Hydroxynicotine. (R)-Nicotine + Acceptor + H2O <=> (R)-6-Hydroxynicotine + Reduced acceptor (R07946, EC 1.5.99.4). Catalysed by nicotine dehydrogenase subunit B: OG417_33505.
6-Hydroxypseudooxynicotine <=> 2,6-Dihydroxypseudooxynicotine. 6-Hydroxypseudooxynicotine + Acceptor + H2O <=> 2,6-Dihydroxypseudooxynicotine + Reduced acceptor (R07514, EC 1.5.99.14). Catalysed by 6-hydroxypseudooxynicotine dehydrogenase subunit alpha: OG417_48805.
Acetate <=> Acetyl phosphate. ATP + Acetate <=> ADP + Acetyl phosphate (R00315, EC 2.7.2.1). Catalysed by acetate kinase: OG417_53285.
Acetate <=> Acetyl-CoA. ATP + Acetate + CoA <=> AMP + Diphosphate + Acetyl-CoA (R00235, EC 6.2.1.1). Catalysed by acetyl-CoA synthetase: acs (OG417_00735), OG417_13435, acsA (OG417_25375).
10-Formyltetrahydrofolate <=> 5,10-Methenyltetrahydrofolate. 5,10-Methenyltetrahydrofolate + H2O <=> 10-Formyltetrahydrofolate + H+ (R01655, EC 3.5.4.9). Catalysed by methylenetetrahydrofolate dehydrogenase (NADP+) / methenyltetrahydrofolate cyclohydrolase: OG417_06240, OG417_09420, OG417_19520, OG417_21110.
5,10-Methenyltetrahydrofolate <=> 5,10-Methylenetetrahydrofolate. 5,10-Methylenetetrahydrofolate + NADP+ <=> 5,10-Methenyltetrahydrofolate + NADPH (R01220, EC 1.5.1.5). Catalysed by methylenetetrahydrofolate dehydrogenase (NADP+) / methenyltetrahydrofolate cyclohydrolase: OG417_06240, OG417_09420, OG417_19520, OG417_21110.
5,10-Methylenetetrahydrofolate <=> 5-Methyltetrahydrofolate. 5-Methyltetrahydrofolate + NAD+ <=> 5,10-Methylenetetrahydrofolate + NADH + H+ (R07168, EC 1.5.1.54). Catalysed by methylenetetrahydrofolate reductase (NADH): OG417_09405, metF (OG417_19755), OG417_21105.
Maleamate <=> Maleic acid. Maleic acid + Ammonia <=> Maleamate + H2O (R03540, EC 3.5.1.107). Catalysed by maleamate amidohydrolase: OG417_39870.
Maleic acid <=> Fumarate (R01087, EC 5.2.1.1). Catalysed by maleate isomerase: OG417_35970.
(2R)-3-Sulfolactate <=> 3-Sulfopyruvate. (2R)-3-Sulfolactate + NAD+ <=> 3-Sulfopyruvate + NADH + H+ (R07136, EC 1.1.1.37). Catalysed by malate dehydrogenase: OG417_06275.
D-Galactonate <=> 2-Dehydro-3-deoxy-D-galactonate. D-Galactonate <=> 2-Dehydro-3-deoxy-D-galactonate + H2O (R03033, EC 4.2.1.6). Catalysed by galactonate dehydratase: OG417_24680, OG417_28670.
Cyclohexane-1-carboxylate <=> Cyclohexane-1-carbonyl-CoA. Cyclohexane-1-carboxylate + CoA + ATP <=> Cyclohexane-1-carbonyl-CoA + AMP + Diphosphate (R05620, EC 6.2.1.-). Catalysed by cyclohexanecarboxylate-CoA ligase: OG417_12750.
2-Hydroxycyclohexane-1-carbonyl-CoA <=> 2-Oxocyclohexane-1-carbonyl-CoA. 2-Hydroxycyclohexane-1-carbonyl-CoA + NAD+ <=> 2-Oxocyclohexane-1-carbonyl-CoA + NADH + H+ (R05582, EC 1.1.1.-). Catalysed by 2-hydroxycyclohexanecarboxyl-CoA dehydrogenase: OG417_38435.
3-Oxopropanoate <=> Acetyl-CoA. 3-Oxopropanoate + CoA + NAD+ <=> Acetyl-CoA + CO2 + NADH + H+ (R00705, EC 1.2.1.18, 1.2.1.27). Catalysed by malonate-semialdehyde dehydrogenase (acetylating) / methylmalonate-semialdehyde dehydrogenase: OG417_17165.

Name of this pathway: Microbial metabolism in diverse environments - Actinoallomurus sp. NBC_01490
KEGG pathway actq01120
Class: Pathway map
